# Degradation of aromatic compounds - Rhodococcus sp. NyZ502
KEGG pathway rhny01220
Organism: Rhodococcus sp. NyZ502 (Prokaryotes > Bacteria > Actinomycetota > Rhodococcus)
The steps and any description are KEGG's general ones. This genome's genes are matched to them by orthology.
Only part of this genome's gene assignments is listed here.
Class: Pathway map

Microorganisms are known to be capable of degrading diverse chemical substances including man-made chemicals in the environment that are mostly aromatic compounds. This diagram illustrates combination patterns of reaction modules for biodegradation of aromatic compounds, consisting of three main types of ring dihydroxylation modules, followed by meta- or ortho-cleavage modules, together with an optional preprocessing module for converting methyl group to carboxyl group on the aromatic ring.

Benzoate degradation, benzoate => catechol / methylbenzoate => methylcatechol (module M00551, complete in this genome):
(1) Benzoate => (1R,6S)-1,6-Dihydroxycyclohexa-2,4-diene-1-carboxylate. Benzoate + NADH + H+ + Oxygen <=> (1R,6S)-1,6-Dihydroxycyclohexa-2,4-diene-1-carboxylate + NAD+ (R05621, EC 1.14.12.10). Catalysed by benzoate/toluate 1,2-dioxygenase subunit alpha: benA (ACBG85_25905); benzoate/toluate 1,2-dioxygenase subunit beta: benB (ACBG85_25910); benzoate/toluate 1,2-dioxygenase reductase component: benC (ACBG85_25915).
(2) (1R,6S)-1,6-Dihydroxycyclohexa-2,4-diene-1-carboxylate => Catechol. Reaction R00813.
(3) New starting compound: Toluate => cis-1,2-Dihydroxy-4-methylcyclohexa-3,5-diene-1-carboxylate. Toluate + Oxygen + NADH + H+ <=> cis-1,2-Dihydroxy-4-methylcyclohexa-3,5-diene-1-carboxylate + NAD+ (R05290, EC 1.14.12.-). Catalysed by benzoate/toluate 1,2-dioxygenase subunit alpha: benA; benzoate/toluate 1,2-dioxygenase subunit beta: benB; benzoate/toluate 1,2-dioxygenase reductase component: benC.
(4) cis-1,2-Dihydroxy-4-methylcyclohexa-3,5-diene-1-carboxylate => 4-Methylcatechol. Reaction R05292.
(5) New starting compound: o-Toluate => 1,2-Dihydroxy-6-methylcyclohexa-3,5-dienecarboxylate. o-Toluate + Oxygen + NADH + H+ <=> 1,2-Dihydroxy-6-methylcyclohexa-3,5-dienecarboxylate + NAD+ (R05428, EC 1.14.12.-). Catalysed by benzoate/toluate 1,2-dioxygenase subunit alpha: benA; benzoate/toluate 1,2-dioxygenase subunit beta: benB; benzoate/toluate 1,2-dioxygenase reductase component: benC.
(6) 1,2-Dihydroxy-6-methylcyclohexa-3,5-dienecarboxylate => 2,3-Dihydroxytoluene. Reaction R05314.
(7) New starting compound: m-Methylbenzoate => 1,6-Dihydroxy-5-methylcyclohexa-2,4-dienecarboxylate. m-Methylbenzoate + NADH + Oxygen + H+ <=> 1,6-Dihydroxy-5-methylcyclohexa-2,4-dienecarboxylate + NAD+ (R05665, EC 1.14.12.-). Catalysed by benzoate/toluate 1,2-dioxygenase subunit alpha: benA; benzoate/toluate 1,2-dioxygenase subunit beta: benB; benzoate/toluate 1,2-dioxygenase reductase component: benC.
(8) 1,6-Dihydroxy-5-methylcyclohexa-2,4-dienecarboxylate => 2,3-Dihydroxytoluene. Reaction R05309.

Catechol ortho-cleavage, catechol => 3-oxoadipate (module M00568, partly present):
(1) Catechol => cis,cis-Muconate. Catechol + Oxygen <=> cis,cis-Muconate (R00817, EC 1.13.11.1). Catalysed by catechol 1,2-dioxygenase: catA (ACBG85_25880).
(2) cis,cis-Muconate => (S)-5-Oxo-2,5-dihydrofuran-2-acetate. Reaction R06989.
(3) (S)-5-Oxo-2,5-dihydrofuran-2-acetate <=> 2-Oxo-2,3-dihydrofuran-5-acetate (R06990, EC 5.3.3.4). Catalysed by muconolactone D-isomerase: catC (ACBG85_25870).
(4) 2-Oxo-2,3-dihydrofuran-5-acetate => 3-Oxoadipate. 2-Oxo-2,3-dihydrofuran-5-acetate + H2O <=> 3-Oxoadipate (R02991, EC 3.1.1.24). Catalysed by 3-oxoadipate enol-lactonase / 4-carboxymuconolactone decarboxylase: pcaD (ACBG85_25090).

Further reactions:
* 4-Hydroxy-2-oxopentanoate => Pyruvate + Acetaldehyde. Acetaldehyde + Pyruvate <=> 4-Hydroxy-2-oxopentanoate (R00750, EC 4.1.3.39). Catalysed by 4-hydroxy 2-oxovalerate aldolase: dmpG (ACBG85_04080), dmpG (ACBG85_27640).
* trans-2,3-Dihydroxycinnamate => 2-Hydroxy-6-ketononatrienedioate. trans-2,3-Dihydroxycinnamate + Oxygen <=> 2-Hydroxy-6-ketononatrienedioate (R06788, EC 1.13.11.16). Catalysed by 2,3-dihydroxyphenylpropionate 1,2-dioxygenase: ACBG85_01845.
* 2-Hydroxy-6-ketononatrienedioate => 2-Hydroxy-2,4-pentadienoate. 2-Hydroxy-6-ketononatrienedioate + H2O <=> 2-Hydroxy-2,4-pentadienoate + Fumarate (R06789, EC 3.7.1.14). Catalysed by 2-hydroxy-6-oxonona-2,4-dienedioate hydrolase: ACBG85_01850.
* Succinate + 2-Hydroxy-2,4-pentadienoate => 2-Hydroxy-6-oxonona-2,4-diene-1,9-dioate. 2-Hydroxy-2,4-pentadienoate + Succinate <=> 2-Hydroxy-6-oxonona-2,4-diene-1,9-dioate + H2O (R02603, EC 3.7.1.14). Catalysed by 2-hydroxy-6-oxonona-2,4-dienedioate hydrolase: ACBG85_01850.
* 4-Methylcatechol => 3-Methyl-cis,cis-hexadienedioate. 4-Methylcatechol + Oxygen <=> 3-Methyl-cis,cis-hexadienedioate (R05299, EC 1.13.11.1). Catalysed by catechol 1,2-dioxygenase: catA.
* Toluate => cis-1,2-Dihydroxy-4-methylcyclohexa-3,5-diene-1-carboxylate. Toluate + Oxygen + NADPH + H+ <=> cis-1,2-Dihydroxy-4-methylcyclohexa-3,5-diene-1-carboxylate + NADP+ (R05291, EC 1.14.12.-). Catalysed by benzoate/toluate 1,2-dioxygenase subunit alpha: benA; benzoate/toluate 1,2-dioxygenase subunit beta: benB; benzoate/toluate 1,2-dioxygenase reductase component: benC.
* 3,4-Dihydroxybenzoate => 3-Carboxy-cis,cis-muconate. 3,4-Dihydroxybenzoate + Oxygen <=> 3-Carboxy-cis,cis-muconate (R01631, EC 1.13.11.3). Catalysed by protocatechuate 3,4-dioxygenase, alpha subunit: pcaG (ACBG85_25080); protocatechuate 3,4-dioxygenase, beta subunit: pcaH (ACBG85_25075).
* 3-Carboxy-cis,cis-muconate => 2-Carboxy-2,5-dihydro-5-oxofuran-2-acetate. 2-Carboxy-2,5-dihydro-5-oxofuran-2-acetate <=> 3-Carboxy-cis,cis-muconate (R03307, EC 5.5.1.2). Catalysed by 3-carboxy-cis,cis-muconate cycloisomerase: pcaB (ACBG85_25085).
* 2-Carboxy-2,5-dihydro-5-oxofuran-2-acetate => 2-Oxo-2,3-dihydrofuran-5-acetate. 2-Carboxy-2,5-dihydro-5-oxofuran-2-acetate <=> 2-Oxo-2,3-dihydrofuran-5-acetate + CO2 (R03470, EC 4.1.1.44). Catalysed by 3-oxoadipate enol-lactonase / 4-carboxymuconolactone decarboxylase: pcaD.
* Benzoate => (1R,6S)-1,6-Dihydroxycyclohexa-2,4-diene-1-carboxylate. Benzoate + NADPH + H+ + Oxygen <=> (1R,6S)-1,6-Dihydroxycyclohexa-2,4-diene-1-carboxylate + NADP+ (R05622, EC 1.14.12.10). Catalysed by benzoate/toluate 1,2-dioxygenase subunit alpha: benA; benzoate/toluate 1,2-dioxygenase subunit beta: benB; benzoate/toluate 1,2-dioxygenase reductase component: benC.
* 3,4-Dihydroxy-9,10-secoandrosta-1,3,5(10)-triene-9,17-dione => 3-Hydroxy-5,9,17-trioxo-4,5:9,10-disecoandrosta-1(10),2-dien-4-oate. 3,4-Dihydroxy-9,10-secoandrosta-1,3,5(10)-triene-9,17-dione + Oxygen <=> 3-Hydroxy-5,9,17-trioxo-4,5:9,10-disecoandrosta-1(10),2-dien-4-oate (R04597, EC 1.13.11.25). Catalysed by 3,4-dihydroxy-9,10-secoandrosta-1,3,5(10)-triene-9,17-dione 4,5-dioxygenase: hsaC (ACBG85_04155), bphC (ACBG85_06870), bphC (ACBG85_24470).
* 3-(2,3-Dihydroxyphenyl)propanoate => 2-Hydroxy-6-oxonona-2,4-diene-1,9-dioate. 3-(2,3-Dihydroxyphenyl)propanoate + Oxygen <=> 2-Hydroxy-6-oxonona-2,4-diene-1,9-dioate (R04376, EC 1.13.11.16). Catalysed by 2,3-dihydroxyphenylpropionate 1,2-dioxygenase: ACBG85_01845.
* 2-Fluorobenzoate => 6-Fluorocyclohexadiene-cis,cis-1,2-diol-1-carboxylate. 2-Fluorobenzoate + NADH + H+ + Oxygen <=> 6-Fluorocyclohexadiene-cis,cis-1,2-diol-1-carboxylate + NAD+ (R08101, EC 1.14.12.10). Catalysed by benzoate/toluate 1,2-dioxygenase subunit alpha: benA; benzoate/toluate 1,2-dioxygenase subunit beta: benB; benzoate/toluate 1,2-dioxygenase reductase component: benC.
* 3-Fluorobenzoate => 5-Fluorocyclohexadiene-cis,cis-1,2-diol-1-carboxylate. 3-Fluorobenzoate + NADH + H+ + Oxygen <=> 5-Fluorocyclohexadiene-cis,cis-1,2-diol-1-carboxylate + NAD+ (R08109, EC 1.14.12.10). Catalysed by benzoate/toluate 1,2-dioxygenase subunit alpha: benA; benzoate/toluate 1,2-dioxygenase subunit beta: benB; benzoate/toluate 1,2-dioxygenase reductase component: benC.
* 4-Fluorobenzoate => 4-Fluorocyclohexadiene-cis,cis-1,2-diol-1-carboxylate. 4-Fluorobenzoate + NADH + H+ + Oxygen <=> 4-Fluorocyclohexadiene-cis,cis-1,2-diol-1-carboxylate + NAD+ (R08110, EC 1.14.12.10). Catalysed by benzoate/toluate 1,2-dioxygenase subunit alpha: benA; benzoate/toluate 1,2-dioxygenase subunit beta: benB; benzoate/toluate 1,2-dioxygenase reductase component: benC.

Modules complete in this genome:
* Benzoate degradation, benzoate => catechol / methylbenzoate => methylcatechol (M00551)
